One subsystem of AGORA 1.03 Prevotella intermedia 17, a genome-scale metabolic model of Prevotella intermedia 17: 9 reactions and 6 genes.

- D-Glutamate <-> L-glutamate(1-) in the cytosol. glutamate racemase (EC 5.1.1.3), encoded by 246198.10.peg.1134.
- ATP + L-glutamate(1-) + Ammonium -> ADP + L-glutamine + H+ + phosphate in the cytosol. Glutamine Synthetase (EC 6.3.1.2), encoded by 246198.10.peg.801.
- L-glutamine + H2O -> L-glutamate(1-) + Ammonium in the cytosol. glutaminase (EC 1.4.1.13, 1.4.7.1, 3.5.1.2), encoded by g.26179.CDS.712.
- L-glutamate(1-) + H2O + NADP+ <-> 2-Oxoglutarate + H+ + NADPH + Ammonium in the cytosol. glutamate dehydrogenase (NADP) (EC 1.4.1.13, 1.4.1.3, 1.4.1.4), encoded by 246198.10.peg.1535.
- 2 L-glutamate(1-) + NADP+ <-> 2-Oxoglutarate + L-glutamine + H+ + NADPH in the cytosol. L-Glutamate:NADP+ oxidoreductase (transaminating), encoded by g.26179.CDS.1484.
- 2-Oxoglutarate + L-glutamine + H+ + NADPH -> 2 L-glutamate(1-) + NADP+ in the cytosol. glutamate synthase (NADPH) (EC 1.4.1.13), encoded by 246198.10.peg.1915.
- L-glutamate(1-) <-> L-threo-3-Methylaspartate + H+ in the cytosol. Glutamate mutase, no gene assigned.
- L-threo-3-Methylaspartate + H+ -> Mesaconate + Ammonium in the cytosol. Methylaspartase, no gene assigned.
- H2O + Mesaconate <-> (S)-Citramalate in the cytosol. Mesaconate hydratase, no gene assigned.

Subsystem: Glutamate metabolism